2702.328 (emmamglass/bacterialvaginosis_interactions): Glycine, serine and threonine metabolism
Organism: Gardnerella vaginalis
12 reactions and 12 genes.
The model file names no subsystems; reactions are grouped by the subsystem or pathway that their identifiers have in BiGG, VMH, KEGG or MetaCyc, so a group may be only a fragment of its pathway.
Gene identifiers with a prefix, such as gvg:HMPREF0421_20315, appear to be sequence matches in KEGG and can belong to other species.

1. Homoserine Dehydrogenase (rxn27933_c), EC 1.1.1.3
   L-Homoserine + NAD <=> L-Aspartate4-semialdehyde + NADH + H+  (cytosol)
   Genes: gvg:HMPREF0421_20315

2. Homoserine Dehydrogenase (rxn27932_c), EC 1.1.1.3
   NADP + L-Homoserine <=> NADPH + H+ + L-Aspartate4-semialdehyde  (cytosol)
   Genes: gvg:HMPREF0421_20315

3. Aspartate-Semialdehyde Dehydrogenase (rxn33374_c), EC 1.2.1.11
   4-Phospho-L-aspartate + NADPH + H+ <=> NADP + Phosphate + L-Aspartate4-semialdehyde  (cytosol)
   Genes: gvg:HMPREF0421_20040 or kci:CKCE_0405

4. ATP:L-homoserine O-phosphotransferase (rxn38153_c), EC 2.7.1.39
   ATP + L-Homoserine => O-Phospho-L-homoserine + ADP + H+  (cytosol)
   Genes: gvg:HMPREF0421_20507 or gvg:HMPREF0421_20316

5. O-Phospho-L-homoserine phospho-lyase (adding water) (rxn31088_c), EC 4.2.3.1, 4.2.99.2
   H2O + O-Phospho-L-homoserine => L-Threonine + Phosphate  (cytosol)
   Genes: gvh:HMPREF9231_0704

6. Aspartate Kinase (rxn27724_c), EC 2.7.2.4
   ATP + L-Aspartate <=> ADP + 4-Phospho-L-aspartate  (cytosol)
   Genes: blo:BL0493 or gvg:HMPREF0421_20042

7. Creatine amidinohydrolase (rxn01142_c), EC 3.5.3.3
   Creatine + H2O => Urea + Sarcosine  (cytosol)
   Genes: bph:Bphy_6284

8. L-O-Phosphoserine phosphohydrolase (rxn30983_c), EC 3.1.3.3
   phosphoserine + H2O => Phosphate + L-Serine  (cytosol)
   Genes: gvg:HMPREF0421_20795

9. L-Serine Ammonia-Lyase (rxn32961_c), EC 4.2.1.13, 4.3.1.17, 4.3.1.19
   L-Serine => Pyruvate + NH3  (cytosol)
   Genes: gvg:HMPREF0421_20456

10. 5,10-Methylenetetrahydrofolate:glycine hydroxymethyltransferase (rxn00692_c), EC 2.1.2.1
   5-10-Methylenetetrahydrofolate + H2O + Glycine <=> L-Serine + Tetrahydrofolate  (cytosol)

11. L-Serine Hydro-Lyase [Adding 1-C-(Indol-3-Yl)Glycerol 3-Phosphate; L-Tryptophan And Glyceraldehyde-3-Phosphate-Forming] (rxn01964_c), EC 4.2.1.20
   L-Serine + Indoleglycerol phosphate <=> H2O + L-Tryptophan + Glyceraldehyde3-phosphate  (cytosol)

12. R09800 (rxn16641_c), EC 3.5.4.44
   Ectoine + H2O <=> (2S)-2-acetamido-4-aminobutanoate  (cytosol)
   Genes: rsq:Rsph17025_3177